Gut microbiome atlas model msp_0474: Pantothenate and CoA biosynthesis
Organism: Dakarella massiliensis (metagenomic species pangenome msp_0474)
12 reactions.
The model file names no subsystems; reactions are grouped by the subsystem or pathway that their identifiers have in BiGG, VMH, KEGG or MetaCyc, so a group may be only a fragment of its pathway.

1. 2-Acetolactate pyruvate-lyase (carboxylating) (rxn00003), EC 2.2.1.6, 4.1.3.18
   2 Pyruvate + H+ -> CO2 + ALCTT  (cytosol)

2. 2,3-Dihydroxy-3-methylbutanoate:NADP+ oxidoreductase (isomerizing) (rxn02186), EC 1.1.1.86
   NADPH + H+ + ALCTT -> NADP + 2,3-Dihydroxy-isovalerate  (cytosol)

3. 2,3-Dihydroxy-3-methylbutanoate hydro-lyase (rxn00898), EC 4.2.1.9
   2,3-Dihydroxy-isovalerate -> H2O + 3-Methyl-2-oxobutanoate  (cytosol)

4. (R)-Pantoate:NADP+ 2-oxidoreductase (rxn01790), EC 1.1.1.169
   NADPH + H+ + 2-Dehydropantoate -> NADP + Pantoate  (cytosol)

5. ATP:pantothenate 4'-phosphotransferase (rxn02128), EC 2.7.1.33, 2.7.1.34
   ATP + Pantetheine -> ADP + Phosphopantetheine  (cytosol)

6. ATP:pantetheine-4'-phosphate adenylyltransferase (rxn02175), EC 2.7.7.3
   ATP + Phosphopantetheine <-> PPi + Dephospho-CoA  (cytosol)

7. ATP:dephospho-CoA 3'-phosphotransferase (rxn00100), EC 2.7.1.24
   ATP + Dephospho-CoA -> ADP + CoA  (cytosol)

8. ATP:pantothenate 4'-phosphotransferase (rxn03047), EC 2.7.1.33
   ATP + N-Pantothenoylcysteine <-> ADP + (R)-4'-Phosphopantothenoyl-L-cysteine  (cytosol)

9. N-[(R)-4'-Phosphopantothenoyl]-L-cysteine carboxy-lyase (rxn02341), EC 4.1.1.36
   H+ + (R)-4'-Phosphopantothenoyl-L-cysteine -> CO2 + Phosphopantetheine  (cytosol)

10. CoA:apo-[acyl-carrier-protein] pantetheinephosphotransferase (rxn06023), EC 2.7.8.7
   CoA + apo-ACP -> Adenosine 3-5-bisphosphate + ACP  (cytosol)

11. ATP:pantothenate 4'-phosphotransferase (rxn12510), EC 2.7.1.33
   ATP + PAN -> ADP + 4-phosphopantothenate  (cytosol)

12. phosphopantothenate-cysteine ligase (rxn09177), EC 6.3.2.5
   CTP + L-Cysteine + 4-phosphopantothenate -> PPi + CMP + (R)-4'-Phosphopantothenoyl-L-cysteine  (cytosol)